One carbon pool by folate in an organism or community that the file does not name
Subsystem of bin26.mdl (vicru93/Community-scale-metabolic-modelling-in-AD), a genome-scale metabolic model of an organism or community that the file does not name. It holds 9 reactions and 10 genes.
The model file names no subsystems; reactions are grouped by the subsystem or pathway that their identifiers have in BiGG, VMH, KEGG or MetaCyc, so a group may be only a fragment of its pathway.

reaction | equation | compartment | EC | gene rule | PMID
rxn00907_c0: 5,10-methylenetetrahydrofolate:NADP+ oxidoreductase | NADP + 5-10-Methylenetetrahydrofolate <-> NADPH + 5-10-Methenyltetrahydrofolate | cytosol | 1.5.1.5 | bin26.fa_assembly.RAST.CDS.1087 | -
rxn01211_c0: 5,10-Methenyltetrahydrofolate 5-hydrolase(decyclizing) | H2O + 5-10-Methenyltetrahydrofolate <-> H+ + 10-Formyltetrahydrofolate | cytosol | 3.5.4.9 | bin26.fa_assembly.RAST.CDS.1087 | -
rxn01654_c0: 5-Formiminotetrahydrofolate ammonia-lyase (cyclizing) | NH3 + 5-10-Methenyltetrahydrofolate -> 2 H+ + 5-Formiminotetrahydrofolate | cytosol | 4.3.1.4 | bin26.fa_assembly.RAST.CDS.229 | -
rxn03005_c0: rxn03005 | 2 H+ + Tetrahydrofolate + N-Formyl-GAR <-> H2O + 5-10-Methenyltetrahydrofolate + GAR | cytosol | 2.1.2.2 | bin26.fa_assembly.RAST.CDS.343 and bin26.fa_assembly.RAST.CDS.343_mRNA | -
rxn01652_c0: S-Aminomethyldihydrolipoylprotein:(6S)-tetrahydrofolate aminomethyltransferase (ammonia-forming) | H2O + 5-10-Methenyltetrahydrofolate <-> H+ + 5-Formyltetrahydrofolate | cytosol | 2.1.2.10 | bin26.fa_assembly.RAST.CDS.532 and bin26.fa_assembly.RAST.CDS.532_mRNA | -
rxn00690_c0: Formate:tetrahydrofolate ligase (ADP-forming) | ATP + Formate + Tetrahydrofolate -> ADP + Phosphate + 10-Formyltetrahydrofolate | cytosol | 6.3.4.3 | bin26.fa_assembly.RAST.CDS.1114_mRNA and bin26.fa_assembly.RAST.CDS.1114 | -
rxn00686_c0: 5,6,7,8-Tetrahydrofolate:NADP+ oxidoreductase | NADP + Tetrahydrofolate <-> NADPH + H+ + Dihydrofolate | cytosol | 1.5.1.3 | bin26.fa_assembly.RAST.CDS.478 and bin26.fa_assembly.RAST.CDS.478_mRNA | -
rxn01602_c0: Dihydrofolate:NADP+ oxidoreductase | NADP + Dihydrofolate <-> NADPH + H+ + Folate | cytosol | 1.5.1.3 | bin26.fa_assembly.RAST.CDS.478 and bin26.fa_assembly.RAST.CDS.478_mRNA | -
rxn00910_c0: 5-methyltetrahydrofolate:NADP+ oxidoreductase | NADPH + H+ + 5-10-Methylenetetrahydrofolate -> NADP + 5-Methyltetrahydrofolate | cytosol | 1.5.1.20 | - | -

Genes: bin26.fa_assembly.RAST.CDS.1087, bin26.fa_assembly.RAST.CDS.229, bin26.fa_assembly.RAST.CDS.1114_mRNA, bin26.fa_assembly.RAST.CDS.1114, bin26.fa_assembly.RAST.CDS.343, bin26.fa_assembly.RAST.CDS.343_mRNA, bin26.fa_assembly.RAST.CDS.532, bin26.fa_assembly.RAST.CDS.532_mRNA, bin26.fa_assembly.RAST.CDS.478, bin26.fa_assembly.RAST.CDS.478_mRNA